One subsystem of Model Exported from COBRA Toolbox (duartetorreserick/Genome-scale_metabolic_reconstruction), a genome-scale metabolic model of an organism or community that the file does not name: 3 reactions.
The model file names no subsystems; reactions are grouped by the subsystem or pathway that their identifiers have in BiGG, VMH, KEGG or MetaCyc, so a group may be only a fragment of its pathway.

1. RXN-5761, EC 2.1.1.-
   S-adenosyl-L-methionine + ethanolamine → S-adenosyl-L-homocysteine + H+ + N-monomethylethanolamine  (cytosol)

2. RXN-5762, EC 2.1.1.-
   S-adenosyl-L-methionine + N-monomethylethanolamine → S-adenosyl-L-homocysteine + H+ + N-dimethylethanolamine  (cytosol)

3. RXN-5763, EC 2.1.1.-
   S-adenosyl-L-methionine + N-dimethylethanolamine → S-adenosyl-L-homocysteine + H+ + choline  (cytosol)

Subsystem: choline biosynthesis II